AGORA2 Staphylococcus epidermidis FRI909: Aminosugar metabolism
Organism: Staphylococcus epidermidis FRI909
13 reactions and 18 genes.

1. Phosphoacetylglucosamine Mutase, EC 5.4.2.3
   N-acetyl-D-glucosamine 6-phosphate(2-) ⇌ N-Acetyl-D-glucosamine 1-phosphate  (cytosol)
   Genes: WP_002458724.1 or GSEF_RS00185
   MetaNetX MNXR95250

2. UDP-N-Acetylglucosamine Diphosphorylase, EC 2.7.7.23
   N-Acetyl-D-glucosamine 1-phosphate + H+ + UTP → Diphosphate + UDP-N-acetyl-alpha-D-glucosamine(2-)  (cytosol)
   Genes: 764544.3.2285_5_4.peg
   MetaNetX MNXR105033

3. UDP-N-acetylglucosamine 2-epimerase, EC 5.1.3.14
   UDP-N-acetyl-alpha-D-glucosamine(2-) ⇌ UDP-N-acetyl-D-mannosamine  (cytosol)
   Genes: GSEF_RS00285 or WP_032602800.1
   MetaNetX MNXR55976

4. beta-1,4-N-acetylmannosaminyltransferase, EC 2.4.1.187
   UDP-N-acetyl-D-mannosamine + Undecaprenyl diphospho N-acetyl-glucosamine ⇌ N-Acetyl-beta-D-mannosaminyl-1,4-N-acetyl-D- glucosaminyldiphosphoundecaprenol + H+ + UDP  (cytosol)
   Genes: WP_002496387.1 or GSEF_RS08200
   MetaNetX MNXR71097

5. UDP-N-acetyl-D-glucosamine 2-epimerase (Hydrolysis), EC 3.2.1.183, 5.1.3.14, 5.1.3.7
   H2O + UDP-N-acetyl-alpha-D-glucosamine(2-) ⇌ N-acetyl-D-mannosamine + H+ + UDP  (cytosol)
   Genes: WP_032602800.1 or GSEF_RS00285
   KEGG R00414; MetaNetX MNXR105025

6. N-acetylneuraminate synthase, EC 2.5.1.56, 4.1.3.19
   N-acetyl-D-mannosamine + H2O + Phosphoenolpyruvate → N-acetylneuraminate + phosphate  (cytosol)
   Genes: WP_002457863.1
   MetaNetX MNXR26433

7. UDP-N-Acetylglucosamine 4-Epimerase, EC 5.1.3.7
   UDP-N-acetyl-alpha-D-glucosamine(2-) ⇌ UDP-N-acetyl-D-galactosamine(2-)  (cytosol)
   Genes: WP_002458637.1
   MetaNetX MNXR55978

8. UDP-N-acetylglucosamine 1-carboxyvinyltransferase (EC 2.5.1.7)
   Phosphoenolpyruvate + UDP-N-acetyl-alpha-D-glucosamine(2-) ⇌ phosphate + UDP-N-acetyl-3-O-(1-carboxyvinyl)-D-glucosamine  (cytosol)
   Genes: WP_002458708.1 or GSEF_RS00325 or WP_002458719.1 or GSEF_RS00235
   MetaNetX MNXR55980

9. N-Acetylneuraminate 9-Phosphate Pyruvate-Lyase (Pyruvate-Phosphorylating), EC 2.5.1.57
   N-acetyl-D-mannosamine 6-phosphate(2-) + H2O + Phosphoenolpyruvate → N-Acetylneuraminate 9-phosphate + phosphate  (cytosol)
   Genes: WP_002457863.1
   MetaNetX MNXR95288

10. N-Acetylglucosamine-6-Phosphate Deacetylase, EC 3.5.1.25
   N-acetyl-D-glucosamine 6-phosphate(2-) + H2O → Acetate + D-Glucosamine 6-phosphate  (cytosol)
   Genes: WP_002457630.1 or GSEF_RS07645
   Rhea 22939; KEGG R02059; MetaNetX MNXR95528

11. Glucosamine-6-Phosphate Deaminase, EC 3.5.99.6
   D-Glucosamine 6-phosphate + H2O → D-Fructose 6-phosphate + Ammonium  (cytosol)
   Genes: GSEF_RS02575 or WP_002458386.1
   Rhea 12175; KEGG R00765; MetaNetX MNXR99905

12. Glutamine-Fructose-6-Phosphate Transaminase, EC 2.6.1.16
   D-Fructose 6-phosphate + L-glutamine → D-Glucosamine 6-phosphate + L-glutamate  (cytosol)
   Genes: 764544.3.2387.peg
   MetaNetX MNXR100107

13. UDPglucosamine 4-epimerase
   UDP-glucosamine ⇌ UDP-galactosamine  (cytosol)
   Genes: WP_002458637.1

Genes: WP_002458724.1, GSEF_RS00185, WP_002457863.1, WP_002457630.1, GSEF_RS07645, WP_002458637.1, GSEF_RS02575, WP_002458386.1, 764544.3.2387.peg, WP_002496387.1, GSEF_RS08200, GSEF_RS00285, WP_032602800.1, WP_002458708.1, GSEF_RS00325, WP_002458719.1, GSEF_RS00235, 764544.3.2285_5_4.peg